One subsystem of Model Exported from COBRA Toolbox (emilpaulitz/PCM), a genome-scale metabolic model of an organism or community that the file does not name: 7 reactions and 4 genes.

- H2O, water + Phosphoenolpyruvate + Erythrose 4-phosphate + 0.1111 prot_G00321 -> Orthophosphate + 3-Deoxy-D-arabino-heptulosonate-7-phosphate in the chloroplast. Phosphoenolpyruvate:D-erythrose-4-phosphate C-(1-carboxyvinyl)transferase (phosphate hydrolysing, 2-carboxy-2-oxoethyl-forming) (EC 2.5.1.54), encoded by ATCol_0_1G30190.
- Orthophosphate + 3-Deoxy-D-arabino-heptulosonate-7-phosphate + 0.1111 prot_G00321 -> H2O, water + Phosphoenolpyruvate + Erythrose 4-phosphate in the chloroplast. Phosphoenolpyruvate:D-erythrose-4-phosphate C-(1-carboxyvinyl)transferase (phosphate hydrolysing, 2-carboxy-2-oxoethyl-forming) (reversible) (EC 2.5.1.54), encoded by ATCol_0_1G30190.
- H2O, water + Phosphoenolpyruvate + Erythrose 4-phosphate + 0.106965 prot_G01108 -> Orthophosphate + 3-Deoxy-D-arabino-heptulosonate-7-phosphate in the chloroplast. Phosphoenolpyruvate:D-erythrose-4-phosphate C-(1-carboxyvinyl)transferase (phosphate hydrolysing, 2-carboxy-2-oxoethyl-forming) (EC 2.5.1.54), encoded by ATCol_0_4G44520.
- Orthophosphate + 3-Deoxy-D-arabino-heptulosonate-7-phosphate + 0.106965 prot_G01108 -> H2O, water + Phosphoenolpyruvate + Erythrose 4-phosphate in the chloroplast. Phosphoenolpyruvate:D-erythrose-4-phosphate C-(1-carboxyvinyl)transferase (phosphate hydrolysing, 2-carboxy-2-oxoethyl-forming) (reversible) (EC 2.5.1.54), encoded by ATCol_0_4G44520.
- H2O, water + Phosphoenolpyruvate + Erythrose 4-phosphate + 0.110392 prot_G01147 -> Orthophosphate + 3-Deoxy-D-arabino-heptulosonate-7-phosphate in the chloroplast. Phosphoenolpyruvate:D-erythrose-4-phosphate C-(1-carboxyvinyl)transferase (phosphate hydrolysing, 2-carboxy-2-oxoethyl-forming) (EC 2.5.1.54), encoded by ATCol_0_4G50790.
- Orthophosphate + 3-Deoxy-D-arabino-heptulosonate-7-phosphate + 0.110392 prot_G01147 -> H2O, water + Phosphoenolpyruvate + Erythrose 4-phosphate in the chloroplast. Phosphoenolpyruvate:D-erythrose-4-phosphate C-(1-carboxyvinyl)transferase (phosphate hydrolysing, 2-carboxy-2-oxoethyl-forming) (reversible) (EC 2.5.1.54), encoded by ATCol_0_4G50790.
- 3-Deoxy-D-arabino-heptulosonate-7-phosphate + 0.000445233 prot_G01348 -> Orthophosphate + 3-Dehydroquinate in the chloroplast. 2-Dehydro-3-deoxy-D-arabino-heptonate 7-phosphate phosphate-lyase (cyclyzing) (EC 4.2.3.4), encoded by ATCol_0_5G63090.

Genes: ATCol_0_1G30190, ATCol_0_4G44520, ATCol_0_4G50790, ATCol_0_5G63090

Subsystem: MetaCyc:3-dehydroquinate biosynthesis I